Biotin metabolism - Streptococcus pneumoniae P1031 (serotype 1)
KEGG pathway spp00780
Organism: Streptococcus pneumoniae P1031 (serotype 1) (Prokaryotes > Bacteria > Bacilli > Streptococcus)
Derived from the reference map by orthology, which does not show that the pathway is active here.
Class: Metabolism > Metabolism of cofactors and vitamins

Pimeloyl-ACP biosynthesis, BioC-BioH pathway, malonyl-ACP => pimeloyl-ACP (module M00572, partly present)
(1) Malonyl-[acyl-carrier protein] => Malonyl-[acp] methyl ester. Reaction R09543. No gene is listed for this step.
(2) Malonyl-[acp] methyl ester => 3-Ketoglutaryl-[acp] methyl ester. Malonyl-[acp] methyl ester + Malonyl-[acyl-carrier protein] <=> 3-Ketoglutaryl-[acp] methyl ester + CO2 + Acyl-carrier protein (R10115, EC 2.3.1.179). Catalysed by 3-oxoacyl-[acyl-carrier-protein] synthase II: fabF (SPP_0453).
(3) 3-Ketoglutaryl-[acp] methyl ester => 3-Hydroxyglutaryl-[acp] methyl ester. 3-Ketoglutaryl-[acp] methyl ester + NADPH + H+ <=> 3-Hydroxyglutaryl-[acp] methyl ester + NADP+ (R10116, EC 1.1.1.100). Catalysed by 3-oxoacyl-[acyl-carrier protein] reductase: fabG (SPP_0452), SPP_0802.
(4) 3-Hydroxyglutaryl-[acp] methyl ester => Enoylglutaryl-[acp] methyl ester. 3-Hydroxyglutaryl-[acp] methyl ester <=> Enoylglutaryl-[acp] methyl ester + H2O (R10117, EC 4.2.1.59). Catalysed by 3-hydroxyacyl-[acyl-carrier-protein] dehydratase: fabZ (SPP_0455).
(5) Enoylglutaryl-[acp] methyl ester => Glutaryl-[acp] methyl ester. Reaction R10118. No gene is listed for this step.
(6) Glutaryl-[acp] methyl ester => 3-Ketopimeloyl-[acp] methyl ester. Glutaryl-[acp] methyl ester + Malonyl-[acyl-carrier protein] <=> 3-Ketopimeloyl-[acp] methyl ester + CO2 + Acyl-carrier protein (R10119, EC 2.3.1.179). Catalysed by 3-oxoacyl-[acyl-carrier-protein] synthase II: fabF.
(7) 3-Ketopimeloyl-[acp] methyl ester => 3-Hydroxypimeloyl-[acp] methyl ester. 3-Ketopimeloyl-[acp] methyl ester + NADPH + H+ <=> 3-Hydroxypimeloyl-[acp] methyl ester + NADP+ (R10120, EC 1.1.1.100). Catalysed by 3-oxoacyl-[acyl-carrier protein] reductase: fabG, SPP_0802.
(8) 3-Hydroxypimeloyl-[acp] methyl ester => Enoylpimeloyl-[acp] methyl ester. 3-Hydroxypimeloyl-[acp] methyl ester <=> Enoylpimeloyl-[acp] methyl ester + H2O (R10121, EC 4.2.1.59). Catalysed by 3-hydroxyacyl-[acyl-carrier-protein] dehydratase: fabZ.
(9) Enoylpimeloyl-[acp] methyl ester => Pimeloyl-[acyl-carrier protein] methyl ester. Reaction R10122. No gene is listed for this step.
(10) Pimeloyl-[acyl-carrier protein] methyl ester => Pimeloyl-[acyl-carrier protein]. Reaction R09725. No gene is listed for this step.

Further reactions
  Biotin => Biotinyl-5'-AMP. ATP + Biotin <=> Diphosphate + Biotinyl-5'-AMP (R01074, EC 6.3.4.15). Catalysed by BirA family transcriptional regulator, biotin operon repressor / biotin---[acetyl-CoA-carboxylase] ligase: SPP_1906.
  Biotinyl-5'-AMP => Holo-[carboxylase]. Biotinyl-5'-AMP + Apo-[carboxylase] <=> AMP + Holo-[carboxylase] (R05145, EC 6.3.4.15). Catalysed by BirA family transcriptional regulator, biotin operon repressor / biotin---[acetyl-CoA-carboxylase] ligase: SPP_1906.
